tarmod4 (hongzhonglu/AlphaGEM): Sulfur metabolism
Organism: Saccharomyces cerevisiae S288C
14 reactions and 11 genes.

- hydrogen cyanide + thiosulfate <=> 2 H+ + sulphite + thiocyanate in the mitochondrion. thiosulfate:cyanide sulfurtranserase (EC 2.8.1.1, 2.8.1.-), encoded by Q9USJ1 or Q10215. KEGG R01931; MetaNetX MNXR138187. added after new annotation (PR #142) | MetaNetX ID curated (PR #220) | model.S(606,3687) curated (PR #222)
- H2O + NAD + hypotaurine => H+ + NADH + taurine in the cytosol. hypotaurine:NAD+ oxidoreductase (EC 1.8.1.3), no gene assigned. KEGG R01681; MetaNetX MNXR107116. added after the Biolog update (PR #149); rhea:17385;cysteamine S-phosphate_P Source
- 2-oxoglutarate + oxygen + taurine => aminoacetaldehyde + CO2 + H+ + succinate + sulphite in the cytosol. taurine dioxygenase (EC 1.14.11.-), encoded by O74885. PMID 10482536. KEGG R05320; MetaNetX MNXR104730.
- 2-oxoglutarate + oxygen + alkanesulfonate <=> aminoacetaldehyde + CO2 + succinate + sulphite in the cytosol. alkanesulfonate dioxygenase, encoded by O74885. Sulfur volatiles curation (PR #296)
- 4 H+ + 3 NADPH + sulphite => 3 H2O + hydrogen sulfide + 3 NADP(+) in the cytosol. sulfite reductase (NADPH2) (EC 1.8.1.2), encoded by Q09878 and Q1K9C2. KEGG R00858; MetaNetX MNXR104650. model.S(601,786) curated (PR #222)
- hydrogen sulfide + 2 oxygen => H+ + sulphate in the cytosol. Hydrogen sulfide oxidation, no gene assigned. added after the Biolog update (PR #149); general sulfur metabolism_S Source
- ATP + H+ + sulphate => 5'-adenylyl sulfate + diphosphate in the cytosol. sulfate adenylyltransferase (EC 2.7.7.4), encoded by P78937. PMID 197388. KEGG R00529; MetaNetX MNXR104240.
- 5'-adenylyl sulfate + ATP => 3'-phospho-5'-adenylyl sulfate + ADP + H+ in the cytosol. adenylyl-sulfate kinase (EC 2.7.1.25), encoded by Q9P7G9. PMID 1654509. KEGG R00509; MetaNetX MNXR95159.
- 3'-phospho-5'-adenylyl sulfate + TRX1 => adenosine 3',5'-bismonophosphate + H+ + sulphite + TRX1 disulphide in the cytosol. phosphoadenylyl-sulfate reductase (thioredoxin) (EC 1.8.4.8), encoded by (Q9P7L1 and Q10270) or (O14463 and Q10270). PMID 2203779. MetaNetX MNXR137297. model.S(601,680) curated (PR #222)
- adenosine 3',5'-bismonophosphate + H2O => AMP + phosphate in the cytosol. 3',5'-bisphosphate nucleotidase (EC 3.1.3.7), encoded by O94505. PMID 7809627. KEGG R00188; MetaNetX MNXR96321.
- TRX1 + 3-mercaptopyruvate <=> hydrogen sulfide + pyruvate + TRX1 disulphide in the cytosol. 3-mercaptopyruvate sulfurtransferase (EC 2.8.1.2), encoded by Q9USJ1. KEGG R03105. Sulfur volatiles curation (PR #296)
- H2O + trithionate <=> sulphate + thiosulfate in the cytosol. trithionate thiosulfohydrolase (EC 3.12.1.1), no gene assigned. KEGG R01930. Sulfur volatiles curation (PR #296)
- FMNH2 + oxygen + 2-hydroxyethane-1-sulfonate => FMN + glycolaldehyde + 2 H+ + H2O + sulphite in the cytosol. FMNH2-dependent alkanesulfonate monooxygenase (EC 1.14.14.5), no gene assigned. MetaNetX MNXR99485. added after the Biolog update (PR #149); rhea:29715;2-hydroxyethane-1-sulfonate_S Source | model.S(601,3793) curated (PR #222)
- 2-oxoglutarate + L-cysteine <=> L-glutamate + 3-mercaptopyruvate in the cytosol. L-cysteine:2-oxoglutarate aminotransferase (EC 2.6.1.1), no gene assigned. KEGG R00896. Sulfur volatiles curation (PR #296)

Genes: O94505, Q9P7G9, Q9P7L1, Q10270, O14463, P78937, Q09878, Q1K9C2, O74885, Q9USJ1, Q10215